Riboflavin metabolism in Lactobacillus delbrueckii subsp. lactis
Subsystem of Lactobacillus delbrueckii subsp. lactis (Tjmoutinho/Lactobacillus), a genome-scale metabolic model of Lactobacillus delbrueckii subsp. lactis. It holds 8 reactions and 5 genes.
The model file names no subsystems; reactions are grouped by the subsystem or pathway that their identifiers have in BiGG, VMH, KEGG or MetaCyc, so a group may be only a fragment of its pathway.

1. D-ribulose 5-phosphate formate-lyase (L-3,4-dihydroxybutan-2-one 4-phosphate-forming), EC 4.1.99.12
   D-Ribulose5-phosphate -> Formate + H+ + 3-4-dihydroxy-2-butanone4-phosphate  (cytosol)
   Genes: 29397_._19_._peg_._2136 and 29397_._19_._peg_._2136

2. 5-amino-6-(D-ribitylamino)uracil butanedionetransferase, EC 2.5.1.78
   4--1-D-Ribitylamino-5-aminouracil + 3-4-dihydroxy-2-butanone4-phosphate <-> 2 H2O + Phosphate + H+ + 6-7-Dimethyl-8--1-D-ribityllumazine  (cytosol)
   Genes: 29397_._19_._peg_._2135

3. 6,7-Dimethyl-8-(1-D-ribityl)lumazine:6,7-dimethyl-8-(1-D-ribityl)lumazine 2,3-butanediyltransferase, EC 2.5.1.9
   H+ + 2 6-7-Dimethyl-8--1-D-ribityllumazine -> Riboflavin + 4--1-D-Ribitylamino-5-aminouracil  (cytosol)
   Genes: 29397_._19_._peg_._2137

4. ATP:riboflavin 5'-phosphotransferase, EC 2.7.1.26
   ATP + Riboflavin <-> ADP + FMN + H+  (cytosol)
   Genes: 29397_._19_._peg_._1316 and 29397_._19_._peg_._1316

5. ATP:FMN adenylyltransferase, EC 2.7.7.2
   ATP + FMN -> PPi + FAD  (cytosol)
   Genes: 29397_._19_._peg_._1316 and 29397_._19_._peg_._1316

6. GTP 7,8-8,9-dihydrolase (diphosphate-forming), EC 3.5.4.25
   3 H2O + GTP -> PPi + Formate + 3 H+ + 2,5-Diamino-6-(5'-phosphoribosylamino)-4-pyrimidineone  (cytosol)
   Genes: 29397_._19_._peg_._2136

7. 2,5-Diamino-6-hydroxy-4-(5-phosphoribosylamino)-pyrimidine 2-aminohydrolase, EC 3.5.4.26
   H2O + H+ + 2,5-Diamino-6-(5'-phosphoribosylamino)-4-pyrimidineone -> NH3 + 5-Amino-6--5-phosphoribosylaminouracil  (cytosol)
   Genes: 29397_._19_._peg_._2138 and 29397_._19_._peg_._2138

8. 5-amino-6-(5-phosphoribitylamino)uracil:NADP+ 1'-oxidoreductase, EC 1.1.1.193
   NADP + 5-Amino-6--5-phosphoribitylaminouracil <-> NADPH + H+ + 5-Amino-6--5-phosphoribosylaminouracil  (cytosol)
   Genes: 29397_._19_._peg_._2138 or 29397_._19_._peg_._2138